A KEGG organism pathway
Organism: Borrelia hermsii CC1 (Prokaryotes > Bacteria > Spirochaetota > Borrelia)
The steps and any description are KEGG's general ones. This genome's genes are matched to them by orthology.
Only part of this genome's gene assignments is listed here.

Reaction sequence 1:
(1) IMP => N6-(1,2-Dicarboxyethyl)-AMP. GTP + IMP + L-Aspartate <=> GDP + Orthophosphate + N6-(1,2-Dicarboxyethyl)-AMP (R01135, EC 6.3.4.4). Catalysed by adenylosuccinate synthase: L283_02070.
(2) N6-(1,2-Dicarboxyethyl)-AMP => AMP. N6-(1,2-Dicarboxyethyl)-AMP <=> Fumarate + AMP (R01083, EC 4.3.2.2). Catalysed by adenylosuccinate lyase: L283_02075.
(3) AMP => ADP. ATP + AMP <=> 2 ADP (R00127, EC 2.7.4.3). Catalysed by adenylate kinase: L283_02030.
(4) ADP => ATP. ATP + NDP <=> ADP + Nucleoside triphosphate (R00331, EC 2.7.4.6). Catalysed by nucleoside-diphosphate kinase: L283_02315.

Reaction sequence 2 (genes listed for only part of it):
(1) UMP <=> UDP. Reaction R00158.
(2) UDP <=> UTP. ATP + UDP <=> ADP + UTP (R00156, EC 2.7.4.6). Catalysed by nucleoside-diphosphate kinase: L283_02315.
(3) UTP => CTP. ATP + UTP + Ammonia <=> ADP + Orthophosphate + CTP (R00571, EC 6.3.4.2). Catalysed by CTP synthase: pyrG (L283_02885). Alternatively: ATP + UTP + L-Glutamine + H2O <=> ADP + Orthophosphate + CTP + L-Glutamate (R00573, EC 6.3.4.2). Catalysed by CTP synthase: pyrG.
(4) CTP <=> CDP. ATP + CDP <=> ADP + CTP (R00570, EC 2.7.4.6). Catalysed by nucleoside-diphosphate kinase: L283_02315.

Further reactions:
Nicotinate D-ribonucleotide => Deamino-NAD+. ATP + Nicotinate D-ribonucleotide <=> Diphosphate + Deamino-NAD+ (R03005, EC 2.7.7.18). Catalysed by nicotinate-nucleotide adenylyltransferase: nadD (L283_03945).
D-Glucose 1-phosphate => UDP-glucose. UTP + D-Glucose 1-phosphate <=> Diphosphate + UDP-glucose (R00289, EC 2.7.7.9). Catalysed by UTP--glucose-1-phosphate uridylyltransferase: L283_01000.
D-4'-Phosphopantothenate => (R)-4'-Phosphopantothenoyl-L-cysteine. CTP + D-4'-Phosphopantothenate + L-Cysteine <=> CMP + Diphosphate + (R)-4'-Phosphopantothenoyl-L-cysteine (R04231, EC 6.3.2.5). Catalysed by phosphopantothenoylcysteine decarboxylase / phosphopantothenate---cysteine ligase: L283_04110.
(R)-4'-Phosphopantothenoyl-L-cysteine => Pantetheine 4'-phosphate. (R)-4'-Phosphopantothenoyl-L-cysteine <=> Pantetheine 4'-phosphate + CO2 (R03269, EC 4.1.1.36). Catalysed by phosphopantothenoylcysteine decarboxylase / phosphopantothenate---cysteine ligase: L283_04110.
Tetrahydrofolate => 5,10-Methylenetetrahydrofolate. 5,10-Methylenetetrahydrofolate + Glycine + H2O <=> Tetrahydrofolate + L-Serine (R00945, EC 2.1.2.1). Catalysed by glycine hydroxymethyltransferase: glyA (L283_03005).
Nicotinate => Nicotinate D-ribonucleotide. Nicotinate D-ribonucleotide + Diphosphate + ADP + Orthophosphate <=> Nicotinate + 5-Phospho-alpha-D-ribose 1-diphosphate + ATP + H2O + H+ (R01724, EC 6.3.4.21). Catalysed by nicotinate phosphoribosyltransferase: L283_03190.

Name of this pathway: Biosynthesis of cofactors - Borrelia hermsii CC1
KEGG pathway bhi01240
Class: Pathway map

Modules complete in this genome:
Adenine ribonucleotide biosynthesis, IMP => ADP,ATP (M00049)
Coenzyme A biosynthesis, pantothenate => CoA (M00120)
